workspaceFinalTests12thSep (franciscozorrilla/Chalmers-iGEM2018): Purine metabolism
Organism: an organism or community that the file does not name
74 reactions and 66 genes.

1. 3',5'-cyclic-nucleotide phosphodiesterase, EC 3.1.4.53
   3',5'-cyclic dAMP + H2O -> dAMP + H+  (system)
   Genes: KQC40822.1
   Note: Reaction included by getModelFromHomology

2. 3',5'-cyclic-nucleotide phosphodiesterase, EC 3.1.4.53
   3',5'-cyclic IMP + H2O -> H+ + IMP  (system)
   Genes: KQC40822.1
   Note: Reaction included by getModelFromHomology

3. 5'-nucleotidase (IMP), EC 3.1.3.99
   H2O + IMP -> inosine + phosphate  (system)
   Genes: KQC41003.1
   Note: Reaction included by getModelFromHomology

4. inosine phosphorylase, EC 2.4.2.1
   inosine + phosphate <-> alpha-D-ribose 1-phosphate(2-) + hypoxanthine  (system)
   Genes: KQC42311.1
   Note: Reaction included by getModelFromHomology

5. phosphopentomutase, EC 5.4.2.2, 5.4.2.7
   alpha-D-ribose 1-phosphate(2-) <-> ribose-5-phosphate  (system)
   Genes: KQC41859.1 or KQC42024.1 or KQC42744.1
   Note: Reaction included by getModelFromHomology

6. phosphoribosylpyrophosphate synthetase, EC 2.7.6.1
   ATP + ribose-5-phosphate -> AMP + H+ + PRPP  (system)
   Genes: (KQC45358.1 and KQC41193.1) or KQC41193.1 or KQC42789.1 or KQC43583.1 or KQC44414.1 or KQC45358.1
   Note: Reaction included by getModelFromHomology

7. adenine phosphoribosyltransferase, EC 2.4.2.7
   adenine + PRPP -> AMP + diphosphate  (system)
   Genes: KQC41748.1 or KQC44563.1
   Note: Reaction included by getModelFromHomology

8. guanine phosphoribosyltransferase, EC 2.4.2.8
   guanine + PRPP -> diphosphate + GMP  (system)
   Genes: KQC42855.1 or KQC44601.1
   Note: Reaction included by getModelFromHomology

9. guanylate kinase, EC 2.7.4.8
   ATP + GMP -> ADP + GDP  (system)
   Genes: KQC44552.1
   Note: Reaction included by getModelFromHomology

10. guanylate kinase (GMP:dATP), EC 2.7.4.8
   dATP + GMP <-> dADP + GDP  (system)
   Genes: KQC44552.1
   Note: Reaction included by getModelFromHomology

11. nucleoside diphosphate kinase, EC 2.7.4.6
   ATP + dADP -> ADP + dATP  (system)
   Genes: KQC42691.1
   Note: Reaction included by getModelFromHomology

12. hypoxanthine phosphoribosyltransferase (Hypoxanthine), EC 2.4.2.8
   hypoxanthine + PRPP -> diphosphate + IMP  (system)
   Genes: KQC42855.1 or KQC44601.1
   Note: Reaction included by getModelFromHomology

13. adenylosuccinate synthase, EC 6.3.4.4
   GTP + IMP + L-aspartate -> adenylo-succinate + GDP + 2 H+ + phosphate  (system)
   Genes: KQC41544.1
   Note: Reaction included by getModelFromHomology

14. adenylosuccinate lyase, EC 4.3.2.2
   adenylo-succinate <-> AMP + fumarate  (system)
   Genes: KQC42436.1
   Note: Reaction included by getModelFromHomology

15. IMP dehydrogenase, EC 1.1.1.205
   H2O + IMP + NAD -> H+ + NADH + xanthosine-5-phosphate  (system)
   Genes: KQC41719.1 or KQC42500.1 or KQC43363.1 or KQC43364.1 or KQC44208.1 or KQC45779.1 or KQC45813.1
   Note: Reaction included by getModelFromHomology

16. GMP synthase, EC 6.3.5.2
   ATP + H2O + L-glutamine + xanthosine-5-phosphate -> AMP + diphosphate + GMP + 2 H+ + L-glutamate  (system)
   Genes: KQC41967.1
   Note: Reaction included by getModelFromHomology

17. inosine monophosphate cyclohydrolase, EC 2.1.2.3, 3.5.4.10
   phosphoribosyl-formamido-carboxamide <-> H2O + IMP  (system)
   Genes: KQC41874.1 or KQC42155.1
   Note: Reaction included by getModelFromHomology

18. phosphoribosylpyrophosphate amidotransferase, EC 2.4.2.14
   H2O + L-glutamine + PRPP -> 5-phosphoribosylamine + diphosphate + L-glutamate  (system)
   Genes: KQC42045.1
   Note: Reaction included by getModelFromHomology

19. phosphoribosylglycinamidine synthetase, EC 6.3.3.1, 6.3.4.13
   5-phosphoribosylamine + ATP + L-glycine -> 5-phospho-ribosyl-glycineamide + ADP + H+ + phosphate  (system)
   Genes: KQC44079.1
   Note: Reaction included by getModelFromHomology

20. glycinamide ribotide transformylase, EC 2.1.2.2
   10-formyl-THF + 5-phospho-ribosyl-glycineamide -> 5'-phosphoribosyl-N-formylglycineamide + H+ + THF  (system)
   Genes: KQC44593.1
   Note: Reaction included by getModelFromHomology

21. 5'-phosphoribosylformyl glycinamidine synthetase, EC 6.3.5.3
   5'-phosphoribosyl-N-formylglycineamide + ATP + H2O + L-glutamine -> 5'-phosphoribosyl-N-formylglycineamidine + ADP + H+ + L-glutamate + phosphate  (system)
   Genes: KQC43824.1
   Note: Reaction included by getModelFromHomology

22. phopshoribosylaminoimidazole synthetase, EC 6.3.3.1, 6.3.4.13
   5'-phosphoribosyl-N-formylglycineamidine + ATP -> 5'-phosphoribosyl-5-aminoimidazole + ADP + 2 H+ + phosphate  (system)
   Genes: KQC44079.1
   Note: Reaction included by getModelFromHomology

23. phosphoribosylaminoimidazole-carboxylase, EC 4.1.1.21
   5'-phosphoribosyl-5-aminoimidazole + ATP + CO2 + H2O -> ADP + H+ + phosphate + phosphoribosyl-carboxy-aminoimidazole  (system)
   Genes: KQC41028.1
   Note: Reaction included by getModelFromHomology

24. phosphoribosyl amino imidazolesuccinocarbozamide synthetase, EC 6.3.2.6
   ATP + L-aspartate + phosphoribosyl-carboxy-aminoimidazole -> 5'-phosphoribosyl-4-(N-succinocarboxamide)-5-aminoimidazole + ADP + H+ + phosphate  (system)
   Genes: KQC45764.1
   Note: Reaction included by getModelFromHomology

25. adenylosuccinate lyase (AICAR), EC 4.3.2.2
   5'-phosphoribosyl-4-(N-succinocarboxamide)-5-aminoimidazole -> AICAR + fumarate  (system)
   Genes: KQC42436.1
   Note: Reaction included by getModelFromHomology

26. phosphoribosylaminoimidazolecarboxamide formyltransferase, EC 2.1.2.3, 3.5.4.10
   10-formyl-THF + AICAR <-> phosphoribosyl-formamido-carboxamide + THF  (system)
   Genes: KQC41874.1 or KQC42155.1
   Note: Reaction included by getModelFromHomology

27. guanosine phosphorylase, EC 2.4.2.1
   guanosine + phosphate <-> alpha-D-ribose 1-phosphate(2-) + guanine  (system)
   Genes: KQC42311.1
   Note: Reaction included by getModelFromHomology

28. guanine deaminase, EC 3.5.4.3
   guanine + H+ + H2O -> 9H-xanthine + ammonium  (system)
   Genes: KQC45177.1
   Note: Reaction included by getModelFromHomology

29. 3',5'-cyclic-nucleotide phosphodiesterase, EC 3.1.4.53
   3',5'-cyclic GMP + H2O -> GMP + H+  (system)
   Genes: KQC40822.1
   Note: Reaction included by getModelFromHomology

30. 3',5'-cyclic-nucleotide phosphodiesterase, EC 3.1.4.53
   3',5'-cyclic CMP + H2O -> CMP + H+  (system)
   Genes: KQC40822.1
   Note: Reaction included by getModelFromHomology

31. adenine deaminase, EC 3.5.4.2
   adenine + H+ + H2O -> ammonium + hypoxanthine  (system)
   Genes: KQC41478.1
   Note: Reaction included by getModelFromHomology

32. adenosine deaminase, EC 3.5.4.2
   adenosine + H+ + H2O -> ammonium + inosine  (system)
   Genes: KQC41478.1
   Note: Reaction included by getModelFromHomology

33. adenosine kinase, EC 2.7.1.20
   adenosine + ATP -> ADP + AMP + H+  (system)
   Genes: KQC42879.1
   Note: Reaction included by getModelFromHomology

34. adenosine monophosphate deaminase, EC 3.5.4.6
   AMP + H+ + H2O -> ammonium + IMP  (system)
   Genes: KQC41736.1
   Note: Reaction included by getModelFromHomology

35. adenylate cyclase, EC 4.6.1.1
   ATP -> 3',5'-cyclic AMP + diphosphate  (system)
   Genes: KQC42978.1
   Note: Reaction included by getModelFromHomology

36. 3',5'-cyclic-nucleotide phosphodiesterase, EC 3.1.4.17, 3.1.4.53
   3',5'-cyclic AMP + H2O -> AMP + H+  (system)
   Genes: KQC40822.1 or KQC44090.1
   Note: Reaction included by getModelFromHomology

37. adenylate kinase, EC 2.7.4.10, 2.7.4.3
   AMP + ATP -> 2 ADP  (system)
   Genes: KQC44227.1 or KQC44757.1 or KQC45113.1
   Note: Reaction included by getModelFromHomology

38. adenylate kinase (GTP), EC 2.7.4.10
   AMP + GTP <-> ADP + GDP  (system)
   Genes: KQC44227.1 or KQC44757.1
   Note: Reaction included by getModelFromHomology

39. allantoinase, reaction, EC 3.5.2.5
   allantoin + H2O <-> allantoate + H+  (system)
   Genes: KQC43184.1
   Note: Reaction included by getModelFromHomology

40. allantoate amidinohydrolase, EC 3.5.3.4
   allantoate + H2O <-> urea + ureidoglycolic acid  (system)
   Genes: KQC43182.1
   Note: Reaction included by getModelFromHomology

41. ureidoglycolate hydrolase, EC 4.3.2.3
   2 H+ + H2O + ureidoglycolic acid -> 2 ammonium + CO2 + glyoxylate  (system)
   Genes: KQC43179.1
   Note: Reaction included by getModelFromHomology

42. ATP adenylyltransferase, EC 2.7.7.5, 2.7.7.53
   ADP + ATP + H+ -> P(1),P(4)-bis(5'-adenosyl) tetraphosphate + phosphate  (system)
   Genes: KQC44486.1 or KQC45307.1
   Note: Reaction included by getModelFromHomology

43. Ap4A hydrolase, EC 3.6.1.29
   H2O + P(1),P(4)-bis(5'-adenosyl) tetraphosphate <-> 2 ADP + 2 H+  (system)
   Genes: KQC44689.1
   Note: Reaction included by getModelFromHomology

44. ATP adenylyltransferase, EC 2.7.7.5, 2.7.7.53
   ADP + GTP + H+ -> P1-(5'-adenosyl),P4-(5'-guanosyl) tetraphosphate + phosphate  (system)
   Genes: KQC44486.1 or KQC45307.1
   Note: Reaction included by getModelFromHomology

45. ATP adenylyltransferase, EC 2.7.7.5, 2.7.7.53
   GDP + GTP + H+ -> P(1),P(4)-bis(5'-guanosyl) tetraphosphate + phosphate  (system)
   Genes: KQC44486.1 or KQC45307.1
   Note: Reaction included by getModelFromHomology

46. deoxyadenosine deaminase, EC 3.5.4.2
   2'-deoxyadenosine + H+ + H2O -> 2'-deoxyinosine + ammonium  (system)
   Genes: KQC41478.1
   Note: Reaction included by getModelFromHomology

47. deoxyguanylate kinase (dGMP:ATP), EC 2.7.4.8
   ATP + dGMP <-> ADP + dGDP  (system)
   Genes: KQC44552.1
   Note: Reaction included by getModelFromHomology

48. nucleoside diphosphate kinase, EC 2.7.4.6
   ATP + dGDP -> ADP + dGTP  (system)
   Genes: KQC42691.1
   Note: Reaction included by getModelFromHomology

49. nucleoside diphosphatase, EC 3.6.1.5
   ADP + H2O -> AMP + H+ + phosphate  (system)
   Genes: KQC44315.1
   Note: Reaction included by getModelFromHomology

50. nucleoside diphosphatase, EC 3.6.1.42, 3.6.1.5
   GDP + H2O -> GMP + H+ + phosphate  (system)
   Genes: KQC44275.1 or KQC44315.1
   Note: Reaction included by getModelFromHomology

51. nucleoside diphosphatase, EC 3.6.1.42, 3.6.1.5
   H2O + UDP -> H+ + phosphate + UMP  (system)
   Genes: KQC44275.1 or KQC44315.1
   Note: Reaction included by getModelFromHomology

52. nucleoside diphosphate kinase, EC 2.7.4.6
   ATP + dTDP -> ADP + dTTP  (system)
   Genes: KQC42691.1
   Note: Reaction included by getModelFromHomology

53. nucleoside diphosphate kinase, EC 2.7.4.6
   ATP + GDP -> ADP + GTP  (system)
   Genes: KQC42691.1
   Note: Reaction included by getModelFromHomology

54. nucleoside diphosphate kinase, EC 2.7.4.6
   ATP + dIDP <-> ADP + dITP  (system)
   Genes: KQC42691.1
   Note: Reaction included by getModelFromHomology

55. nucleoside diphosphate kinase, EC 2.7.4.6
   ATP + dUDP <-> ADP + dUTP  (system)
   Genes: KQC42691.1
   Note: Reaction included by getModelFromHomology

56. nucleoside triphosphatase, EC 3.6.1.5
   GTP + H2O -> GDP + H+ + phosphate  (system)
   Genes: KQC40953.1 or KQC42129.1 or KQC42629.1 or KQC44315.1 or KQC45723.1
   Note: Reaction included by getModelFromHomology

57. nucleoside-diphosphate kinase (ATP:UDP), EC 2.7.4.6
   ATP + UDP -> ADP + UTP  (system)
   Genes: KQC42691.1
   Note: Reaction included by getModelFromHomology

58. nucleoside triphosphatase, EC 3.6.1.5
   H2O + UTP -> H+ + phosphate + UDP  (system)
   Genes: KQC44315.1
   Note: Reaction included by getModelFromHomology

59. phosphoglucomutase, EC 5.4.2.2
   D-glucose 6-phosphate <-> D-glucose 1-phosphate  (system)
   Genes: KQC41859.1 or KQC42744.1
   Note: Reaction included by getModelFromHomology

60. purine-nucleoside phosphorylase, EC 2.4.2.1, 2.4.2.28, 3.2.2.3
   nicotinamide ribose + phosphate -> alpha-D-ribose 1-phosphate(2-) + H+ + nicotinamide  (system)
   Genes: KQC44600.1 and KQC42144.1 and KQC42311.1
   Note: Reaction included by getModelFromHomology

61. pyruvate kinase, EC 2.7.1.40
   ADP + H+ + phosphoenolpyruvate -> ATP + pyruvate  (system)
   Genes: KQC40835.1 or KQC45720.1
   Note: Reaction included by getModelFromHomology

62. ribonucleotide reductase, EC 1.17.4.1
   ADP + TRX1 -> dADP + H2O + TRX1 disulphide  (system)
   Genes: KQC42993.1 or KQC43272.1 or KQC43717.1 or KQC44384.1
   Note: Reaction included by getModelFromHomology

63. ribonucleotide reductase, EC 1.17.4.1
   GDP + TRX1 -> dGDP + H2O + TRX1 disulphide  (system)
   Genes: KQC42993.1 or KQC43272.1 or KQC43717.1 or KQC44384.1
   Note: Reaction included by getModelFromHomology

64. sulfate adenylyltransferase, EC 2.7.7.4
   ATP + H+ + sulphate -> 5'-adenylyl sulfate + diphosphate  (system)
   Genes: KQC42964.1
   Note: Reaction included by getModelFromHomology

65. adenylyl-sulfate kinase, EC 2.7.1.25
   5'-adenylyl sulfate + ATP -> 3'-phospho-5'-adenylyl sulfate + ADP + H+  (system)
   Genes: KQC42630.1
   Note: Reaction included by getModelFromHomology

66. sulfate adenylyltransferase (ADP), EC 2.7.7.5, 2.7.7.53
   ADP + H+ + sulphate -> 5'-adenylyl sulfate + phosphate  (system)
   Genes: KQC44486.1 or KQC45307.1
   Note: Reaction included by getModelFromHomology

67. nucleoside diphosphatase, EC 3.6.1.5
   CDP + H2O -> CMP + H+ + phosphate  (system)
   Genes: KQC44315.1
   Note: Reaction included by getModelFromHomology

68. nucleoside diphosphatase, EC 3.6.1.5
   H2O + IDP -> H+ + IMP + phosphate  (system)
   Genes: KQC44315.1
   Note: Reaction included by getModelFromHomology

69. nucleoside diphosphate kinase, EC 2.7.4.6
   ATP + CDP -> ADP + CTP  (system)
   Genes: KQC42691.1
   Note: Reaction included by getModelFromHomology

70. nucleoside triphosphatase, EC 3.6.1.5
   CTP + H2O -> CDP + H+ + phosphate  (system)
   Genes: KQC44315.1
   Note: Reaction included by getModelFromHomology

71. ribonucleotide reductase, EC 1.17.4.1
   CDP + TRX1 -> dCDP + H2O + TRX1 disulphide  (system)
   Genes: KQC42993.1 or KQC43272.1 or KQC43717.1 or KQC44384.1
   Note: Reaction included by getModelFromHomology

72. nucleoside diphosphate kinase, EC 2.7.4.6
   ATP + dCDP -> ADP + dCTP  (system)
   Genes: KQC42691.1
   Note: Reaction included by getModelFromHomology

73. nucleoside diphosphate kinase, EC 2.7.4.6
   ATP + IDP -> ADP + ITP  (system)
   Genes: KQC42691.1
   Note: Reaction included by getModelFromHomology

74. nucleoside triphosphatase, EC 3.6.1.5
   H2O + ITP -> H+ + IDP + phosphate  (system)
   Genes: KQC44315.1
   Note: Reaction included by getModelFromHomology